AGORA2 Escherichia coli DEC8C: Purine synthesis
Organism: Escherichia coli DEC8C
13 reactions and 14 genes.

1. adenylsuccinate lyase (ADSL1r), EC 4.3.2.2
   N6-(1,2-Dicarboxyethyl)-AMP <-> AMP + Fumarate  (cytosol)
   Genes: (ECDEC8C_RS09395 or WP_000423729.1) or (ECDEC8C_RS09395 or WP_000423729.1)
   Rhea 16856; KEGG R01083; MetaNetX MNXR95493

2. adenylosuccinate lyase (ADSL2r), EC 4.3.2.2
   (S)-2-[5-Amino-1-(5-phospho-D-ribosyl)imidazole-4-carboxamido]succinate <-> 5-Amino-1-(5-Phospho-D-ribosyl)imidazole-4-carboxamide + Fumarate  (cytosol)
   Genes: (WP_000423729.1 or ECDEC8C_RS09395) or (ECDEC8C_RS09395 or WP_000423729.1)
   MetaNetX MNXR95494

3. Phosphoribosylaminoimidazolecarboxamide Formyltransferase (AICART), EC 2.1.2.3
   10-Formyltetrahydrofolate + 5-Amino-1-(5-Phospho-D-ribosyl)imidazole-4-carboxamide <-> 5-Formamido-1-(5-phospho-D-ribosyl)imidazole-4-carboxamide + 5,6,7,8-Tetrahydrofolate  (cytosol)
   Genes: 868172.3.5560_12.peg
   Rhea 22195; KEGG R04560; MetaNetX MNXR95639

4. IMP Cyclohydrolase (IMPC), EC 2.1.2.3, 3.5.4.10
   Water + IMP <-> 5-Formamido-1-(5-phospho-D-ribosyl)imidazole-4-carboxamide  (cytosol)
   Genes: 868172.3.5560_12.peg
   Rhea 18448; KEGG R01127; MetaNetX MNXR100783

5. Glutamine Phosphoribosyldiphosphate Amidotransferase (GLUPRT), EC 2.4.2.14
   L-glutamine + Water + 5-Phospho-alpha-D-ribose 1-diphosphate -> L-glutamate + Diphosphate + 5-Phospho-beta-D-ribosylamine  (cytosol)
   Genes: 868172.3.3571.peg
   Rhea 14908; KEGG R01072; MetaNetX MNXR100287

6. phosphoribosylglycinamide synthetase (PRAGS), EC 6.3.4.13
   ATP + Glycine + 5-Phospho-beta-D-ribosylamine -> ADP + N1-(5-Phospho-D-ribosyl)glycinamide + proton + hydrogenphosphate  (cytosol)
   Genes: 868172.3.5559.peg
   MetaNetX MNXR69784

7. phosphoribosylglycinamide formyltransferase, irreversible (GARFTi), EC 2.1.2.2
   10-Formyltetrahydrofolate + N1-(5-Phospho-D-ribosyl)glycinamide -> N2-Formyl-N1-(5-phospho-D-ribosyl)glycinamide + proton + 5,6,7,8-Tetrahydrofolate  (cytosol)
   Genes: 868172.3.2831_4.peg or 868172.3.3771_3.peg
   MetaNetX MNXR2551

8. Phosphoribosylformylglycinamidine Synthase (PRFGS), EC 6.3.5.3
   ATP + N2-Formyl-N1-(5-phospho-D-ribosyl)glycinamide + L-glutamine + Water -> ADP + 2-(Formamido)-N1-(5-phospho-D-ribosyl)acetamidine + L-glutamate + proton + hydrogenphosphate  (cytosol)
   Genes: 868172.3.3835_5_6.peg or 868172.3.3835_5_6.peg
   MetaNetX MNXR103165

9. phosphoribosylaminoimidazole synthase (PRAIS), EC 6.3.3.1
   ATP + 2-(Formamido)-N1-(5-phospho-D-ribosyl)acetamidine -> ADP + 5-amino-1-(5-phospho-D-ribosyl)imidazole + 2 proton + hydrogenphosphate  (cytosol)
   Genes: 868172.3.3770_8.peg
   MetaNetX MNXR103157

10. Phosphoribosylaminoimidazole carboxylase (AIRC4), EC 4.1.1.21
   5-amino-1-(5-phospho-D-ribosyl)imidazole + ATP + Bicarbonate -> 5-amino-1-(5-phospho-D-ribosyl)imidazole-4-carboxylate + ADP + proton + hydrogenphosphate  (cytosol)
   Genes: 868172.3.709_9.peg
   MetaNetX MNXR79878

11. phosphoribosylaminoimidazolesuccinocarboxamide synthase (PRASCSi), EC 6.3.2.6
   5-amino-1-(5-phospho-D-ribosyl)imidazole-4-carboxylate + L-aspartate + ATP -> (S)-2-[5-Amino-1-(5-phospho-D-ribosyl)imidazole-4-carboxamido]succinate + ADP + proton + hydrogenphosphate  (cytosol)
   Genes: 868172.3.3744_10.peg
   MetaNetX MNXR103158

12. GAR transformylase-T (GART), EC 2.1.2.-
   ATP + Formate + N1-(5-Phospho-D-ribosyl)glycinamide -> ADP + N2-Formyl-N1-(5-phospho-D-ribosyl)glycinamide + proton + hydrogenphosphate  (cytosol)
   Genes: WP_000173495.1 or ECDEC8C_RS14235
   MetaNetX MNXR2552

13. Insosine Kinase (INSK), EC 2.7.1.73
   ATP + Inosine -> ADP + proton + IMP  (cytosol)
   Genes: ECDEC8C_RS03335
   Rhea 21143; KEGG R01131; MetaNetX MNXR100845